NADH to cytochrome bd oxidase electron transfer I in Nostoc punctiforme
Subsystem of Nostoc-punctiforme (paromita98/RECONSTRUCTION-OF-GENOME-SCALE-METABOLIC-MODEL), a genome-scale metabolic model of Nostoc punctiforme. It holds 3 reactions and 6 genes.

- H+ + NADH + Menaquinone 7 -> NAD + mql7 in the cytosol. quinone reductase (EC 1.6.5.2), no gene assigned.
- H+ + NADH + Q -> NAD + QH2 in the cytosol. NADH:ubiquinone oxidoreductase (EC 1.6.5.9), encoded by (NC_010628_1_1128334_1126964 or NC_010628_1_4643707_4644846 or NC_010628_1_5376221_5375019 or NC_010628_1_629918_628677 or NC_010628_1_7651240_7649744) and NC_010628_1_6940898_6939987.
- H+ + NADH + 2-Demethylmenaquinone 8 -> NAD + 2-Demethylmenaquinol 8 in the cytosol. quinone reductase (EC 1.6.5.2), no gene assigned.

Genes: NC_010628_1_1128334_1126964, NC_010628_1_4643707_4644846, NC_010628_1_5376221_5375019, NC_010628_1_629918_628677, NC_010628_1_7651240_7649744, NC_010628_1_6940898_6939987